A KEGG organism pathway
Organism: Candidatus Portiera aleyrodidarum MED (Bemisia tabaci) (Prokaryotes > Bacteria > other Gammaproteobacteria > Portiera)
Derived from the reference map by orthology, which does not show that the pathway is active here.

Reaction sequence 1 (genes listed for only part of it):
1) beta-D-Glucose 6-phosphate <=> D-Glucono-1,5-lactone 6-phosphate. beta-D-Glucose 6-phosphate + NADP+ <=> D-Glucono-1,5-lactone 6-phosphate + NADPH + H+ (R02736, EC 1.1.1.363, 1.1.1.49). Catalysed by glucose-6-phosphate 1-dehydrogenase: O3E_01230. Alternatively: beta-D-Glucose 6-phosphate + NAD+ <=> D-Glucono-1,5-lactone 6-phosphate + NADH + H+ (R10907, EC 1.1.1.363). Catalysed by glucose-6-phosphate 1-dehydrogenase: O3E_01230.
2) D-Glucono-1,5-lactone 6-phosphate <=> 6-Phospho-D-gluconate. Reaction R02035. No gene is listed for this step.
3) 6-Phospho-D-gluconate <=> D-Ribulose 5-phosphate. 6-Phospho-D-gluconate + NADP+ <=> D-Ribulose 5-phosphate + CO2 + NADPH + H+ (R01528, EC 1.1.1.44). Catalysed by 6-phosphogluconate dehydrogenase: O3E_00375. Alternatively: 6-Phospho-D-gluconate + NAD+ <=> D-Ribulose 5-phosphate + CO2 + NADH + H+ (R10221, EC 1.1.1.343). Catalysed by 6-phosphogluconate dehydrogenase: O3E_00375.

Further reactions:
  5,10-Methylenetetrahydrofolate <=> 5-Methyltetrahydrofolate. 5-Methyltetrahydrofolate + NAD+ <=> 5,10-Methylenetetrahydrofolate + NADH + H+ (R07168, EC 1.5.1.54). Catalysed by methylenetetrahydrofolate reductase (NADH): O3E_01195.
  L-Aspartate <=> 4-Phospho-L-aspartate. ATP + L-Aspartate <=> ADP + 4-Phospho-L-aspartate (R00480, EC 2.7.2.4). Catalysed by aspartate kinase: O3E_01360.
  4-Phospho-L-aspartate <=> L-Aspartate 4-semialdehyde. L-Aspartate 4-semialdehyde + Orthophosphate + NADP+ <=> 4-Phospho-L-aspartate + NADPH + H+ (R02291, EC 1.2.1.11). Catalysed by aspartate-semialdehyde dehydrogenase: O3E_00230.
  Pyruvate <=> Acetyl-CoA. Pyruvate + CoA + NAD+ <=> Acetyl-CoA + CO2 + NADH + H+ (R00209, EC 1.2.1.104). Catalysed by pyruvate dehydrogenase E1 component: aceE (O3E_00880); dihydrolipoyl dehydrogenase: O3E_00715; pyruvate dehydrogenase E2 component (dihydrolipoyllysine-residue acetyltransferase): O3E_00875.
  2-Oxoglutarate <=> Succinyl-CoA. 2-Oxoglutarate + CoA + NAD+ <=> Succinyl-CoA + CO2 + NADH + H+ (R08549, EC 1.2.1.105). Catalysed by 2-oxoglutarate dehydrogenase E1 component: O3E_00705; dihydrolipoyl dehydrogenase: O3E_00715; 2-oxoglutarate dehydrogenase E2 component (dihydrolipoamide succinyltransferase): O3E_00710.
  L-Glutamate <=> L-Glutamyl-tRNA(Glu). tRNA(Glu) + L-Glutamate + ATP <=> L-Glutamyl-tRNA(Glu) + Diphosphate + AMP (R05578, EC 6.1.1.17). Catalysed by glutamyl-tRNA synthetase: O3E_00700.
  D-Ribose 5-phosphate <=> 5-Phospho-alpha-D-ribose 1-diphosphate. ATP + D-Ribose 5-phosphate <=> AMP + 5-Phospho-alpha-D-ribose 1-diphosphate (R01049, EC 2.7.6.1). Catalysed by ribose-phosphate pyrophosphokinase: O3E_01505.
  L-Aspartate 4-semialdehyde <=> (2S,4S)-4-Hydroxy-2,3,4,5-tetrahydrodipicolinate. L-Aspartate 4-semialdehyde + Pyruvate <=> (2S,4S)-4-Hydroxy-2,3,4,5-tetrahydrodipicolinate + H2O (R10147, EC 4.3.3.7). Catalysed by 4-hydroxy-tetrahydrodipicolinate synthase: O3E_00885.
  beta-D-Glucose <=> beta-D-Glucose 6-phosphate. ATP + beta-D-Glucose <=> ADP + beta-D-Glucose 6-phosphate (R01600, EC 2.7.1.2). Catalysed by glucokinase: O3E_01235.
  alpha-D-Glucose <=> alpha-D-Glucose 6-phosphate. ATP + alpha-D-Glucose <=> ADP + alpha-D-Glucose 6-phosphate (R01786, EC 2.7.1.2). Catalysed by glucokinase: O3E_01235.
  L-Homoserine <=> O-Phospho-L-homoserine. ATP + L-Homoserine <=> ADP + O-Phospho-L-homoserine (R01771, EC 2.7.1.39). Catalysed by homoserine kinase type II: O3E_01590.
  O-Phospho-L-homoserine <=> L-Threonine. O-Phospho-L-homoserine + H2O <=> L-Threonine + Orthophosphate (R01466, EC 4.2.3.1). Catalysed by threonine synthase: O3E_01695.
  L-Homoserine <=> L-Aspartate 4-semialdehyde. L-Homoserine + NAD+ <=> L-Aspartate 4-semialdehyde + NADH + H+ (R01773, EC 1.1.1.3). Catalysed by homoserine dehydrogenase: O3E_01690.
  L-Homoserine <=> L-Aspartate 4-semialdehyde. L-Homoserine + NADP+ <=> L-Aspartate 4-semialdehyde + NADPH + H+ (R01775, EC 1.1.1.3). Catalysed by homoserine dehydrogenase: O3E_01690.
  N-Succinyl-LL-2,6-diaminoheptanedioate <=> LL-2,6-Diaminoheptanedioate. N-Succinyl-LL-2,6-diaminoheptanedioate + H2O <=> Succinate + LL-2,6-Diaminoheptanedioate (R02734, EC 3.5.1.18). Catalysed by succinyl-diaminopimelate desuccinylase: O3E_01050.
  2,3,4,5-Tetrahydrodipicolinate <=> N-Succinyl-2-L-amino-6-oxoheptanedioate. Succinyl-CoA + 2,3,4,5-Tetrahydrodipicolinate + H2O <=> CoA + N-Succinyl-2-L-amino-6-oxoheptanedioate (R04365, EC 2.3.1.117). Catalysed by 2,3,4,5-tetrahydropyridine-2,6-dicarboxylate N-succinyltransferase: O3E_01045.
  N-Succinyl-LL-2,6-diaminoheptanedioate <=> N-Succinyl-2-L-amino-6-oxoheptanedioate. N-Succinyl-LL-2,6-diaminoheptanedioate + 2-Oxoglutarate <=> N-Succinyl-2-L-amino-6-oxoheptanedioate + L-Glutamate (R04475, EC 2.6.1.17). Catalysed by acetylornithine/N-succinyldiaminopimelate aminotransferase: O3E_01405.

The pathway described above: Microbial metabolism in diverse environments - Candidatus Portiera aleyrodidarum MED (Bemisia tabaci)
KEGG pathway paly01120
Class: Pathway map
